One subsystem of Anoxybacillus_SEED_model (itsamit/GCM), a genome-scale metabolic model of an organism or community that the file does not name: 3 reactions and 4 genes.
The model file names no subsystems; reactions are grouped by the subsystem or pathway that their identifiers have in BiGG, VMH, KEGG or MetaCyc, so a group may be only a fragment of its pathway.

1. (S)-3-Hydroxybutanoyl-CoA:NADP+ oxidoreductase, EC 1.1.1.157
   NADP + (S)-3-Hydroxybutyryl-CoA <=> NADPH + H+ + Acetoacetyl-CoA  (cytosol_0)
   Genes: fig|6666666.1000596.peg.1908 or fig|6666666.1000596.peg.3678 or fig|6666666.1000596.peg.1061 or fig|6666666.1000596.peg.1908 or fig|6666666.1000596.peg.3678 or fig|6666666.1000596.peg.1061

2. rxn11610, EC 3.7.1.-
   H2O + 4-Carboxy-2-hydroxymuconate semialdehyde <=> Formate + H+ + 4-Methylene-2-oxoglutarate  (cytosol_0)
   Genes: fig|6666666.1000596.peg.2405

3. rxn03873, EC 3.7.1.-, 3.7.1.21
   2 H2O + 6-Ketoxycyclohex-1-ene-1-carboxyl-CoA <=> H+ + 3-Hydroxypimelyl-CoA  (cytosol_0)
   Genes: fig|6666666.1000596.peg.2405

Genes: fig|6666666.1000596.peg.1908, fig|6666666.1000596.peg.3678, fig|6666666.1000596.peg.1061, fig|6666666.1000596.peg.2405

Subsystem: Benzoate degradation